Lactobacillus acidophilus strain LA1 (Tjmoutinho/Lactobacillus): Pyrimidine metabolism
Organism: Lactobacillus acidophilus
36 reactions and 36 genes.
The model file names no subsystems; reactions are grouped by the subsystem or pathway that their identifiers have in BiGG, VMH, KEGG or MetaCyc, so a group may be only a fragment of its pathway.

1. ATP:CMP phosphotransferase, EC 2.7.4.14, 2.7.4.25
   ATP + CMP + H+ <=> ADP + CDP  (cytosol)
   Genes: 1579__SBML_DOTPSBML_DOT__peg_._936

2. 2'-Deoxycytidine diphosphate:oxidized-thioredoxin 2'-oxidoreductase, EC 1.17.4.1
   CDP + trdrd => H2O + dCDP + trdox  (cytosol)
   Genes: 1579__SBML_DOTPSBML_DOT__peg_._1699 and 1579__SBML_DOTPSBML_DOT__peg_._1700

3. ATP:dCMP phosphotransferase, EC 2.7.4.14, 2.7.4.25
   ATP + H+ + dCMP <=> ADP + dCDP  (cytosol)
   Genes: 1579__SBML_DOTPSBML_DOT__peg_._936

4. NADPH:oxidized-thioredoxin oxidoreductase, EC 1.6.4.5, 1.8.1.9
   NADPH + H+ + trdox <=> NADP + trdrd  (cytosol)
   Genes: 1579__SBML_DOTPSBML_DOT__peg_._1840 or 1579__SBML_DOTPSBML_DOT__peg_._428 or 1579__SBML_DOTPSBML_DOT__peg_._658

5. 2'-Deoxyuridine 5'-triphosphate:oxydized-thioredoxin 2'-oxidoreductase, EC 1.17.4.2
   CTP + trdrd => H2O + dCTP + trdox  (cytosol)
   Genes: 1579__SBML_DOTPSBML_DOT__peg_._156

6. 2'-Deoxyuridine 5'-triphosphate:oxydized-thioredoxin 2'-oxidoreductase, EC 1.17.4.2
   UTP + trdrd => H2O + dUTP + trdox  (cytosol)
   Genes: 1579__SBML_DOTPSBML_DOT__peg_._156

7. dUTP nucleotidohydrolase, EC 3.6.1.19, 3.6.1.23
   H2O + dUTP => PPi + 2 H+ + dUMP  (cytosol)
   Genes: 1579__SBML_DOTPSBML_DOT__peg_._336

8. ATP:deoxyuridine 5'-phosphotransferase, EC 2.7.1.21
   ATP + Deoxyuridine <=> ADP + H+ + dUMP  (cytosol)
   Genes: 1579__SBML_DOTPSBML_DOT__peg_._740

9. ATP:dUMP phosphotransferase, EC 2.7.4.4, 2.7.4.9
   ATP + H+ + dUMP <=> ADP + dUDP  (cytosol)
   Genes: 1579__SBML_DOTPSBML_DOT__peg_._1276

10. 5,10-Methylenetetrahydrofolate:dUMP C-methyltransferase, EC 2.1.1.45
   5-10-Methylenetetrahydrofolate + dUMP => dTMP + Dihydrofolate  (cytosol)
   Genes: 1579__SBML_DOTPSBML_DOT__peg_._874

11. ATP:thymidine 5'-phosphotransferase, EC 2.7.1.21
   ATP + Thymidine <=> ADP + H+ + dTMP  (cytosol)
   Genes: 1579__SBML_DOTPSBML_DOT__peg_._740

12. ATP:dTMP phosphotransferase, EC 2.7.4.12, 2.7.4.13, 2.7.4.9
   ATP + H+ + dTMP <=> ADP + dTDP  (cytosol)
   Genes: 1579__SBML_DOTPSBML_DOT__peg_._371

13. 2'-Deoxyuridine 5'-diphosphate:oxidized-thioredoxin 2'-oxidoreductase, EC 1.17.4.1
   UDP + trdrd => H2O + dUDP + trdox  (cytosol)
   Genes: 1579__SBML_DOTPSBML_DOT__peg_._1699 and 1579__SBML_DOTPSBML_DOT__peg_._1700

14. dCMP aminohydrolase, EC 3.5.4.12
   H2O + H+ + dCMP => NH3 + dUMP  (cytosol)
   Genes: 1579__SBML_DOTPSBML_DOT__peg_._200

15. Orotidine-5'-phosphate:diphosphate phospho-alpha-D-ribosyl-transferase, EC 2.4.2.10
   PRPP + Orotate => PPi + H+ + Orotidylic acid  (cytosol)
   Genes: 1579__SBML_DOTPSBML_DOT__peg_._1338 or 1579__SBML_DOTPSBML_DOT__peg_._1503

16. orotidine-5'-phosphate carboxy-lyase (UMP-forming), EC 4.1.1.23
   H+ + Orotidylic acid => CO2 + UMP  (cytosol)
   Genes: 1579__SBML_DOTPSBML_DOT__peg_._1337

17. GTP:uridine 5'-phosphotransferase, EC 2.7.1.48
   GTP + Uridine <=> GDP + H+ + UMP  (cytosol)
   Genes: 1579__SBML_DOTPSBML_DOT__peg_._558

18. ATP:UMP phosphotransferase, EC 2.7.4.14, 2.7.4.22, 2.7.4.4
   ATP + H+ + UMP <=> ADP + UDP  (cytosol)
   Genes: 1579__SBML_DOTPSBML_DOT__peg_._301 or 1579__SBML_DOTPSBML_DOT__peg_._1276

19. ATP:uridine 5'-phosphotransferase, EC 2.7.1.48
   ATP + Uridine <=> ADP + H+ + UMP  (cytosol)
   Genes: 1579__SBML_DOTPSBML_DOT__peg_._558

20. ITP:uridine 5'-phosphotransferase, EC 2.7.1.48
   ITP + Uridine <=> H+ + IDP + UMP  (cytosol)
   Genes: 1579__SBML_DOTPSBML_DOT__peg_._558

21. ITP:cytidine 5'-phosphotransferase, EC 2.7.1.48
   ITP + Cytidine <=> CMP + H+ + IDP  (cytosol)
   Genes: 1579__SBML_DOTPSBML_DOT__peg_._936

22. (S)-Dihydroorotate amidohydrolase, EC 3.5.2.3
   H2O + S-Dihydroorotate <=> H+ + N-Carbamoyl-L-aspartate  (cytosol)
   Genes: 1579__SBML_DOTPSBML_DOT__peg_._1332

23. GTP:cytidine 5'-phosphotransferase, EC 2.7.1.-, 2.7.1.48
   GTP + Cytidine <=> GDP + CMP + H+  (cytosol)
   Genes: 1579__SBML_DOTPSBML_DOT__peg_._558

24. 2',3'-Cyclic CMP 3'-nucleotidohydrolase, EC 3.1.4.16
   H2O + 2',3'-Cyclic CMP => H+ + 3'-CMP  (cytosol)
   Genes: 1579__SBML_DOTPSBML_DOT__peg_._923

25. 2',3'-Cyclic UMP 3'-nucleotidohydrolase, EC 3.1.4.16
   H2O + 2',3'-Cyclic UMP => H+ + 3'-UMP  (cytosol)
   Genes: 1579__SBML_DOTPSBML_DOT__peg_._923

26. UTP:L-glutamine amido-ligase (ADP-forming), EC 6.3.4.2
   H2O + ATP + L-Glutamine + UTP => ADP + Phosphate + L-Glutamate + CTP + 2 H+  (cytosol)
   Genes: 1579__SBML_DOTPSBML_DOT__peg_._223

27. UTP:ammonia ligase(ADP-forming), EC 6.3.4.2
   ATP + NH3 + UTP <=> ADP + Phosphate + CTP + 2 H+  (cytosol)
   Genes: 1579__SBML_DOTPSBML_DOT__peg_._223

28. hydrogen-carbonate:L-glutamine amido-ligase (ADP-forming, carbamate-phosphorylating), EC 6.3.5.5
   H2O + 2 ATP + L-Glutamine + H2CO3 => 2 ADP + Phosphate + L-Glutamate + 2 H+ + Carbamoylphosphate  (cytosol)
   Genes: (1579__SBML_DOTPSBML_DOT__peg_._1114 or 1579__SBML_DOTPSBML_DOT__peg_._1330) and (1579__SBML_DOTPSBML_DOT__peg_._1115 or 1579__SBML_DOTPSBML_DOT__peg_._1331)

29. Carbamoyl-phosphate:L-aspartate carbamoyltransferase, EC 2.1.3.2
   L-Aspartate + Carbamoylphosphate => Phosphate + H+ + N-Carbamoyl-L-aspartate  (cytosol)
   Genes: 1579__SBML_DOTPSBML_DOT__peg_._1333

30. ATP:cytidine 5'-phosphotransferase, EC 2.7.1.-, 2.7.1.213, 2.7.1.48
   ATP + Cytidine <=> ADP + CMP + H+  (cytosol)
   Genes: 1579__SBML_DOTPSBML_DOT__peg_._558

31. UTP:cytidine 5'-phosphotransferase, EC 2.7.1.48
   UTP + Cytidine <=> UDP + CMP + H+  (cytosol)
   Genes: 1579__SBML_DOTPSBML_DOT__peg_._558

32. Deoxycytidine aminohydrolase, EC 3.5.4.14, 3.5.4.5
   H2O + H+ + Deoxycytidine => NH3 + Deoxyuridine  (cytosol)
   Genes: 1579__SBML_DOTPSBML_DOT__peg_._1283

33. Cytidine aminohydrolase, EC 3.5.4.5
   H2O + H+ + Cytidine => NH3 + Uridine  (cytosol)
   Genes: 1579__SBML_DOTPSBML_DOT__peg_._1283

34. Uridine:phosphate alpha-D-ribosyltransferase, EC 2.4.2.2, 2.4.2.3
   Phosphate + Uridine <=> Uracil + Ribose 1-phosphate  (cytosol)
   Genes: 1579__SBML_DOTPSBML_DOT__peg_._1031 or 1579__SBML_DOTPSBML_DOT__peg_._1033 or 1579__SBML_DOTPSBML_DOT__peg_._1034

35. uracil hydro-lyase (adding D-ribose 5-phosphate;pseudouridine-5'-phosphate-forming), EC 3.2.-.-, 4.2.1.70
   Uracil + ribose-5-phosphate => H2O + Pseudouridine 5'-phosphate  (cytosol)
   Genes: 1579__SBML_DOTPSBML_DOT__peg_._1116 and 1579__SBML_DOTPSBML_DOT__peg_._766 and 1579__SBML_DOTPSBML_DOT__peg_._933

36. UMP:diphosphate phospho-alpha-D-ribosyltransferase, EC 2.4.2.9
   Uracil + PRPP => PPi + H+ + UMP  (cytosol)
   Genes: (1579__SBML_DOTPSBML_DOT__peg_._1334 or 1579__SBML_DOTPSBML_DOT__peg_._544) and 1579__SBML_DOTPSBML_DOT__peg_._744

Genes: 1579__SBML_DOTPSBML_DOT__peg_._936, 1579__SBML_DOTPSBML_DOT__peg_._156, 1579__SBML_DOTPSBML_DOT__peg_._1337, 1579__SBML_DOTPSBML_DOT__peg_._200, 1579__SBML_DOTPSBML_DOT__peg_._1338, 1579__SBML_DOTPSBML_DOT__peg_._1503, 1579__SBML_DOTPSBML_DOT__peg_._1332, 1579__SBML_DOTPSBML_DOT__peg_._558, 1579__SBML_DOTPSBML_DOT__peg_._923, 1579__SBML_DOTPSBML_DOT__peg_._740, 1579__SBML_DOTPSBML_DOT__peg_._1116, 1579__SBML_DOTPSBML_DOT__peg_._766, 1579__SBML_DOTPSBML_DOT__peg_._933, 1579__SBML_DOTPSBML_DOT__peg_._1334, 1579__SBML_DOTPSBML_DOT__peg_._544, 1579__SBML_DOTPSBML_DOT__peg_._744, 1579__SBML_DOTPSBML_DOT__peg_._223, 1579__SBML_DOTPSBML_DOT__peg_._1333, 1579__SBML_DOTPSBML_DOT__peg_._1114, 1579__SBML_DOTPSBML_DOT__peg_._1330, 1579__SBML_DOTPSBML_DOT__peg_._1115, 1579__SBML_DOTPSBML_DOT__peg_._1331, 1579__SBML_DOTPSBML_DOT__peg_._1031, 1579__SBML_DOTPSBML_DOT__peg_._1033, 1579__SBML_DOTPSBML_DOT__peg_._1034, 1579__SBML_DOTPSBML_DOT__peg_._1276, 1579__SBML_DOTPSBML_DOT__peg_._1283, 1579__SBML_DOTPSBML_DOT__peg_._1699, 1579__SBML_DOTPSBML_DOT__peg_._1700, 1579__SBML_DOTPSBML_DOT__peg_._301, 1579__SBML_DOTPSBML_DOT__peg_._336, 1579__SBML_DOTPSBML_DOT__peg_._371, 1579__SBML_DOTPSBML_DOT__peg_._1840, 1579__SBML_DOTPSBML_DOT__peg_._428, 1579__SBML_DOTPSBML_DOT__peg_._658, 1579__SBML_DOTPSBML_DOT__peg_._874